AGORA2 Staphylococcus aureus subsp aureus 132: Butanoate metabolism
Organism: Staphylococcus aureus subsp aureus 132
5 reactions and 5 genes.

reaction | equation | compartment | EC | gene rule | PMID
acetolactate decarboxylase | (S)-2-Acetolactate + H+ -> (R)-Acetoin + CO2 | cytosol | 4.1.1.5 | SA132E_RS0114660 or SA132E_RS0112540 | -
acetoin dehydrogenase complex | (R)-Acetoin + CoA + NAD+ <-> Acetaldehyde + Acetyl-CoA + H+ + NADH | cytosol | 2.3.1.190 | - | -
R R butanediol dehydrogenase | R R 2 3 Butanediol + NAD+ <-> (R)-Acetoin + H+ + NADH | cytosol | 1.1.1.4 | SA132E_RS0100985 | -
acyl-CoA dehydrogenase (butanoyl-CoA) | crotonoyl-CoA(4-) + H+ + NADH <-> Butanoyl-CoA + NAD+ | cytosol | 1.3.8.1 | SA132E_RS0112940 or SA132E_RS0101245 | -
acyl-CoA dehydrogenase (hexanoyl-CoA) | H+ + trans-Hex-2-enoyl-CoA + NADH <-> Hexanoyl-CoA (n-C6:0CoA) + NAD+ | cytosol | 1.3.8.1 | SA132E_RS0112940 or SA132E_RS0101245 | -

Genes: SA132E_RS0114660, SA132E_RS0112540, SA132E_RS0112940, SA132E_RS0101245, SA132E_RS0100985